A KEGG organism pathway
Organism: Cedecea lapagei (Prokaryotes > Bacteria > Enterobacteria > Cedecea) (part 1 of 2)
Projected from a reference pathway through KEGG orthologs, so not all of it need apply to this organism.

[Reaction sequence 1]
1. L-Glutamate => L-Glutamyl-tRNA(Glu). tRNA(Glu) + L-Glutamate + ATP <=> L-Glutamyl-tRNA(Glu) + Diphosphate + AMP (R05578, EC 6.1.1.17). Catalysed by glutamyl-tRNA synthetase: gltX (NCTC11466_01196).
2. L-Glutamyl-tRNA(Glu) => (S)-4-Amino-5-oxopentanoate. L-Glutamyl-tRNA(Glu) + NADPH + H+ <=> (S)-4-Amino-5-oxopentanoate + tRNA(Glu) + NADP+ (R04109, EC 1.2.1.70). Catalysed by glutamyl-tRNA reductase: hemA (NCTC11466_01985).
3. (S)-4-Amino-5-oxopentanoate => 5-Aminolevulinate. 5-Aminolevulinate <=> (S)-4-Amino-5-oxopentanoate (R02272, EC 5.4.3.8). Catalysed by glutamate-1-semialdehyde 2,1-aminomutase: hemL (NCTC11466_03774).
4. 5-Aminolevulinate => Porphobilinogen. 2 5-Aminolevulinate <=> Porphobilinogen + 2 H2O (R00036, EC 4.2.1.24). Catalysed by porphobilinogen synthase: hemB (NCTC11466_04388).
5. Porphobilinogen => Hydroxymethylbilane. 4 Porphobilinogen + H2O <=> Hydroxymethylbilane + 4 Ammonia (R00084, EC 2.5.1.61). Catalysed by hydroxymethylbilane synthase: hemC (NCTC11466_04421).
6. Hydroxymethylbilane => Uroporphyrinogen III. Hydroxymethylbilane <=> Uroporphyrinogen III + H2O (R03165, EC 4.2.1.75). Catalysed by uroporphyrinogen-III synthase: NCTC11466_04422.
7. Uroporphyrinogen III => Coproporphyrinogen III. Uroporphyrinogen III <=> Coproporphyrinogen III + 4 CO2 (R03197, EC 4.1.1.37). Catalysed by uroporphyrinogen decarboxylase: hemE (NCTC11466_04341).
8. Coproporphyrinogen III => Protoporphyrinogen IX. Coproporphyrinogen III + Oxygen <=> Protoporphyrinogen IX + 2 CO2 + 2 H2O (R03220, EC 1.3.3.3). Catalysed by coproporphyrinogen III oxidase: hemF (NCTC11466_01161). Alternatively: Coproporphyrinogen III + 2 S-Adenosyl-L-methionine <=> Protoporphyrinogen IX + 2 CO2 + 2 L-Methionine + 2 5'-Deoxyadenosine (R06895, EC 1.3.98.3). Catalysed by oxygen-independent coproporphyrinogen III oxidase: hemN_2 (NCTC11466_04110), hemN_4 (NCTC11466_04596).
9. Protoporphyrinogen IX => Protoporphyrin. Protoporphyrinogen IX + 3 Quinone <=> Protoporphyrin + 3 Hydroquinone (R09489, EC 1.3.5.3). Catalysed by menaquinone-dependent protoporphyrinogen oxidase: hemG (NCTC11466_04379).
10. Protoporphyrin => Heme. Protoporphyrin + Fe2+ <=> Heme + 2 H+ (R00310, EC 4.98.1.1). Catalysed by protoporphyrin/coproporphyrin ferrochelatase: hemH (NCTC11466_01084).

[Reaction sequence 2]
1. Malonyl-[acyl-carrier protein] => Malonyl-[acp] methyl ester. S-Adenosyl-L-methionine + Malonyl-[acyl-carrier protein] <=> S-Adenosyl-L-homocysteine + Malonyl-[acp] methyl ester (R09543, EC 2.1.1.197). Catalysed by malonyl-CoA O-methyltransferase: bioC_3 (NCTC11466_03200).
2. Malonyl-[acp] methyl ester => 3-Ketoglutaryl-[acp] methyl ester. Malonyl-[acp] methyl ester + Malonyl-[acyl-carrier protein] <=> 3-Ketoglutaryl-[acp] methyl ester + CO2 + Acyl-carrier protein (R10115, EC 2.3.1.179, 2.3.1.41). Catalysed by 3-oxoacyl-[acyl-carrier-protein] synthase I: fabB (NCTC11466_01262); 3-oxoacyl-[acyl-carrier-protein] synthase II: fabF (NCTC11466_02802).
3. 3-Ketoglutaryl-[acp] methyl ester => 3-Hydroxyglutaryl-[acp] methyl ester. 3-Ketoglutaryl-[acp] methyl ester + NADPH + H+ <=> 3-Hydroxyglutaryl-[acp] methyl ester + NADP+ (R10116, EC 1.1.1.100). Catalysed by 3-oxoacyl-[acyl-carrier protein] reductase: fabG_4 (NCTC11466_02267), fabG_5 (NCTC11466_02725), fabG_6 (NCTC11466_02804), fabG_7 (NCTC11466_03226), NCTC11466_03663.
4. 3-Hydroxyglutaryl-[acp] methyl ester => Enoylglutaryl-[acp] methyl ester. 3-Hydroxyglutaryl-[acp] methyl ester <=> Enoylglutaryl-[acp] methyl ester + H2O (R10117, EC 4.2.1.59). Catalysed by 3-hydroxyacyl-[acyl-carrier-protein] dehydratase: fabZ (NCTC11466_03747).
5. Enoylglutaryl-[acp] methyl ester => Glutaryl-[acp] methyl ester. Enoylglutaryl-[acp] methyl ester + NADPH + H+ <=> Glutaryl-[acp] methyl ester + NADP+ (R10118, EC 1.3.1.10). Catalysed by enoyl-[acyl-carrier protein] reductase I: fabI (NCTC11466_01882).
6. Glutaryl-[acp] methyl ester => 3-Ketopimeloyl-[acp] methyl ester. Glutaryl-[acp] methyl ester + Malonyl-[acyl-carrier protein] <=> 3-Ketopimeloyl-[acp] methyl ester + CO2 + Acyl-carrier protein (R10119, EC 2.3.1.179, 2.3.1.41). Catalysed by 3-oxoacyl-[acyl-carrier-protein] synthase I: fabB; 3-oxoacyl-[acyl-carrier-protein] synthase II: fabF.
7. 3-Ketopimeloyl-[acp] methyl ester => 3-Hydroxypimeloyl-[acp] methyl ester. 3-Ketopimeloyl-[acp] methyl ester + NADPH + H+ <=> 3-Hydroxypimeloyl-[acp] methyl ester + NADP+ (R10120, EC 1.1.1.100). Catalysed by 3-oxoacyl-[acyl-carrier protein] reductase: fabG_4, fabG_5, fabG_6, fabG_7, NCTC11466_03663.
8. 3-Hydroxypimeloyl-[acp] methyl ester => Enoylpimeloyl-[acp] methyl ester. 3-Hydroxypimeloyl-[acp] methyl ester <=> Enoylpimeloyl-[acp] methyl ester + H2O (R10121, EC 4.2.1.59). Catalysed by 3-hydroxyacyl-[acyl-carrier-protein] dehydratase: fabZ.
9. Enoylpimeloyl-[acp] methyl ester => Pimeloyl-[acyl-carrier protein] methyl ester. Enoylpimeloyl-[acp] methyl ester + NADPH + H+ <=> Pimeloyl-[acyl-carrier protein] methyl ester + NADP+ (R10122, EC 1.3.1.10). Catalysed by enoyl-[acyl-carrier protein] reductase I: fabI.
10. Pimeloyl-[acyl-carrier protein] methyl ester => Pimeloyl-[acyl-carrier protein]. Pimeloyl-[acyl-carrier protein] methyl ester + H2O <=> Pimeloyl-[acyl-carrier protein] + Methanol (R09725, EC 3.1.1.85). Catalysed by pimeloyl-[acyl-carrier protein] methyl ester esterase: bioH (NCTC11466_00152).

[Reaction sequence 3]
1. GTP => 2,5-Diamino-6-(5-phospho-D-ribosylamino)pyrimidin-4(3H)-one. GTP + 4 H2O <=> Formate + 2,5-Diamino-6-(5-phospho-D-ribosylamino)pyrimidin-4(3H)-one + 2 Orthophosphate (R00425, EC 3.5.4.25). Catalysed by GTP cyclohydrolase II: ribA (NCTC11466_01901).
2. 2,5-Diamino-6-(5-phospho-D-ribosylamino)pyrimidin-4(3H)-one => 5-Amino-6-(5'-phosphoribosylamino)uracil. 2,5-Diamino-6-(5-phospho-D-ribosylamino)pyrimidin-4(3H)-one + H2O <=> 5-Amino-6-(5'-phosphoribosylamino)uracil + Ammonia (R03459, EC 3.5.4.26). Catalysed by diaminohydroxyphosphoribosylaminopyrimidine deaminase / 5-amino-6-(5-phosphoribosylamino)uracil reductase: ribD (NCTC11466_03460).
3. 5-Amino-6-(5'-phosphoribosylamino)uracil => 5-Amino-6-(5'-phospho-D-ribitylamino)uracil. 5-Amino-6-(5'-phospho-D-ribitylamino)uracil + NADP+ <=> 5-Amino-6-(5'-phosphoribosylamino)uracil + NADPH + H+ (R03458, EC 1.1.1.193). Catalysed by diaminohydroxyphosphoribosylaminopyrimidine deaminase / 5-amino-6-(5-phosphoribosylamino)uracil reductase: ribD.
4. 5-Amino-6-(5'-phospho-D-ribitylamino)uracil => 5-Amino-6-(1-D-ribitylamino)uracil. 5-Amino-6-(5'-phospho-D-ribitylamino)uracil + H2O <=> 5-Amino-6-(1-D-ribitylamino)uracil + Orthophosphate (R07280, EC 3.1.3.104). Catalysed by FMN hydrolase / 5-amino-6-(5-phospho-D-ribitylamino)uracil phosphatase: ybjI_2 (NCTC11466_03098); FMN hydrolase / 5-amino-6-(5-phospho-D-ribitylamino)uracil phosphatase: yfnB (NCTC11466_04413).
5. New starting compound: D-Ribulose 5-phosphate => L-3,4-Dihydroxybutan-2-one 4-phosphate. D-Ribulose 5-phosphate <=> L-3,4-Dihydroxybutan-2-one 4-phosphate + Formate (R07281, EC 4.1.99.12). Catalysed by 3,4-dihydroxy 2-butanone 4-phosphate synthase: ribB (NCTC11466_00510).
6. 5-Amino-6-(1-D-ribitylamino)uracil + L-3,4-Dihydroxybutan-2-one 4-phosphate => 6,7-Dimethyl-8-(D-ribityl)lumazine. 5-Amino-6-(1-D-ribitylamino)uracil + L-3,4-Dihydroxybutan-2-one 4-phosphate <=> 6,7-Dimethyl-8-(D-ribityl)lumazine + 2 H2O + Orthophosphate (R04457, EC 2.5.1.78). Catalysed by 6,7-dimethyl-8-ribityllumazine synthase: ribH (NCTC11466_03459).
7. 6,7-Dimethyl-8-(D-ribityl)lumazine => Riboflavin. 2 6,7-Dimethyl-8-(D-ribityl)lumazine <=> Riboflavin + 5-Amino-6-(1-D-ribitylamino)uracil (R00066, EC 2.5.1.9). Catalysed by riboflavin synthase: ribE (NCTC11466_02599).
8. Riboflavin => FMN. ATP + Riboflavin <=> ADP + FMN (R00549, EC 2.7.1.26). Catalysed by riboflavin kinase / FMN adenylyltransferase: ribF (NCTC11466_03892).
9. FMN => FAD. ATP + FMN <=> Diphosphate + FAD (R00161, EC 2.7.7.2). Catalysed by riboflavin kinase / FMN adenylyltransferase: ribF.

[Reaction sequence 4]
1. Chorismate <=> Isochorismate (R01717, EC 5.4.4.2). Catalysed by menaquinone-specific isochorismate synthase: menF (NCTC11466_01324).
2. Isochorismate => 2-Succinyl-5-enolpyruvyl-6-hydroxy-3-cyclohexene-1-carboxylate. Isochorismate + 2-Oxoglutarate <=> 2-Succinyl-5-enolpyruvyl-6-hydroxy-3-cyclohexene-1-carboxylate + CO2 (R08165, EC 2.2.1.9). Catalysed by 2-succinyl-5-enolpyruvyl-6-hydroxy-3-cyclohexene-1-carboxylate synthase: menD (NCTC11466_01325).
3. 2-Succinyl-5-enolpyruvyl-6-hydroxy-3-cyclohexene-1-carboxylate => (1R,6R)-6-Hydroxy-2-succinylcyclohexa-2,4-diene-1-carboxylate. 2-Succinyl-5-enolpyruvyl-6-hydroxy-3-cyclohexene-1-carboxylate <=> (1R,6R)-6-Hydroxy-2-succinylcyclohexa-2,4-diene-1-carboxylate + Pyruvate (R08166, EC 4.2.99.20). Catalysed by 2-succinyl-6-hydroxy-2,4-cyclohexadiene-1-carboxylate synthase: menH (NCTC11466_01326).
4. (1R,6R)-6-Hydroxy-2-succinylcyclohexa-2,4-diene-1-carboxylate => 2-Succinylbenzoate. 2-Succinylbenzoate + H2O <=> (1R,6R)-6-Hydroxy-2-succinylcyclohexa-2,4-diene-1-carboxylate (R04031, EC 4.2.1.113). Catalysed by o-succinylbenzoate synthase: menC (NCTC11466_01328).
5. 2-Succinylbenzoate => 2-Succinylbenzoyl-CoA. ATP + 2-Succinylbenzoate + CoA <=> AMP + Diphosphate + 2-Succinylbenzoyl-CoA (R04030, EC 6.2.1.26). Catalysed by o-succinylbenzoate---CoA ligase: menE (NCTC11466_01329).
6. 2-Succinylbenzoyl-CoA => 1,4-Dihydroxy-2-naphthoyl-CoA. 2-Succinylbenzoyl-CoA <=> 1,4-Dihydroxy-2-naphthoyl-CoA + H2O (R07263, EC 4.1.3.36). Catalysed by naphthoate synthase: menB (NCTC11466_01327).
7. 1,4-Dihydroxy-2-naphthoyl-CoA => 1,4-Dihydroxy-2-naphthoate. 1,4-Dihydroxy-2-naphthoyl-CoA + H2O <=> 1,4-Dihydroxy-2-naphthoate + CoA (R07262, EC 3.1.2.28). Catalysed by 1,4-dihydroxy-2-naphthoyl-CoA hydrolase: ydiI (NCTC11466_02620).
8. 1,4-Dihydroxy-2-naphthoate + all-trans-Polyprenyl diphosphate => Demethylmenaquinol. all-trans-Polyprenyl diphosphate + 1,4-Dihydroxy-2-naphthoate <=> Demethylmenaquinol + Diphosphate + CO2 (R10757, EC 2.5.1.74). Catalysed by 1,4-dihydroxy-2-naphthoate polyprenyltransferase: menA (NCTC11466_04493).
9. Demethylmenaquinol => Menaquinol. Demethylmenaquinol + S-Adenosyl-L-methionine <=> Menaquinol + S-Adenosyl-L-homocysteine (R09736, EC 2.1.1.163). Catalysed by demethylmenaquinone methyltransferase / 2-methoxy-6-polyprenyl-1,4-benzoquinol methylase: ubiE (NCTC11466_04395).

[Reaction sequence 5]
1. Chorismate <=> 4-Hydroxybenzoate. 4-Hydroxybenzoate + Pyruvate <=> Chorismate (R01302, EC 4.1.3.40). Catalysed by chorismate lyase: ubiC (NCTC11466_04302).
2. 4-Hydroxybenzoate + all-trans-Polyprenyl diphosphate => 4-Hydroxy-3-polyprenylbenzoate. all-trans-Polyprenyl diphosphate + 4-Hydroxybenzoate <=> 4-Hydroxy-3-polyprenylbenzoate + Diphosphate (R05000, EC 2.5.1.39). Catalysed by 4-hydroxybenzoate polyprenyltransferase: ubiA (NCTC11466_04301).
3. 4-Hydroxy-3-polyprenylbenzoate => 2-Polyprenylphenol. 2-Polyprenylphenol + CO2 <=> 4-Hydroxy-3-polyprenylbenzoate (R04985, EC 4.1.1.98). Catalysed by 4-hydroxy-3-polyprenylbenzoate decarboxylase: ubiD (NCTC11466_04386); flavin prenyltransferase: pad1 (NCTC11466_01274).
4. 2-Polyprenylphenol => 2-Polyprenyl-6-hydroxyphenol. 2-Polyprenylphenol + NADPH + H+ + Oxygen <=> 2-Polyprenyl-6-hydroxyphenol + NADP+ + H2O (R08768, EC 1.14.13.240). Catalysed by 2-polyprenylphenol 6-hydroxylase: ubiF_1 (NCTC11466_00617).
5. 2-Polyprenyl-6-hydroxyphenol => 2-Polyprenyl-6-methoxyphenol. 2-Polyprenyl-6-hydroxyphenol + S-Adenosyl-L-methionine <=> 2-Polyprenyl-6-methoxyphenol + S-Adenosyl-L-homocysteine (R08769, EC 2.1.1.222). Catalysed by 2-polyprenyl-6-hydroxyphenyl methylase / 3-demethylubiquinone-9 3-methyltransferase: ubiG (NCTC11466_01350).
6. 2-Polyprenyl-6-methoxyphenol => 2-Methoxy-6-all-trans-polyprenyl-1,4-benzoquinol. 2-Polyprenyl-6-methoxyphenol + Oxygen <=> 2-Methoxy-6-all-trans-polyprenyl-1,4-benzoquinol + H2O (R12658, EC 1.14.13.-). Catalysed by 2-octaprenyl-6-methoxyphenol hydroxylase: ubiH (NCTC11466_00616).
7. 2-Methoxy-6-all-trans-polyprenyl-1,4-benzoquinol => 5-Methoxy-2-methyl-3-(all-trans-polyprenyl)benzene-1,4-diol. S-Adenosyl-L-methionine + 2-Methoxy-6-all-trans-polyprenyl-1,4-benzoquinol <=> S-Adenosyl-L-homocysteine + 5-Methoxy-2-methyl-3-(all-trans-polyprenyl)benzene-1,4-diol (R09737, EC 2.1.1.201). Catalysed by demethylmenaquinone methyltransferase / 2-methoxy-6-polyprenyl-1,4-benzoquinol methylase: ubiE.
8. 5-Methoxy-2-methyl-3-(all-trans-polyprenyl)benzene-1,4-diol => 3-Demethylubiquinol. 5-Methoxy-2-methyl-3-(all-trans-polyprenyl)benzene-1,4-diol + Reduced acceptor + Oxygen <=> 3-Demethylubiquinol + Acceptor + H2O (R12067, EC 1.14.99.60). Catalysed by 3-demethoxyubiquinol 3-hydroxylase: ubiF_2 (NCTC11466_03290).
9. 3-Demethylubiquinol => Ubiquinol. S-Adenosyl-L-methionine + 3-Demethylubiquinol <=> S-Adenosyl-L-homocysteine + Ubiquinol (R12657, EC 2.1.1.64). Catalysed by 2-polyprenyl-6-hydroxyphenyl methylase / 3-demethylubiquinone-9 3-methyltransferase: ubiG.

[Reaction sequence 6 (genes listed for only part of it)]
1. GTP => Formamidopyrimidine nucleoside triphosphate. GTP + H2O <=> Formamidopyrimidine nucleoside triphosphate (R00428, EC 3.5.4.16). Catalysed by GTP cyclohydrolase IA: folE (NCTC11466_01405); GTP cyclohydrolase IB: folE2 (NCTC11466_02913).
2. Formamidopyrimidine nucleoside triphosphate => 2,5-Diaminopyrimidine nucleoside triphosphate. Formamidopyrimidine nucleoside triphosphate + H2O <=> 2,5-Diaminopyrimidine nucleoside triphosphate + Formate (R05046, EC 3.5.4.16). Catalysed by GTP cyclohydrolase IA: folE; GTP cyclohydrolase IB: folE2.
3. 2,5-Diaminopyrimidine nucleoside triphosphate <=> 2,5-Diamino-6-(5'-triphosphoryl-3',4'-trihydroxy-2'-oxopentyl)-amino-4-oxopyrimidine (R05048, EC 3.5.4.16). Catalysed by GTP cyclohydrolase IA: folE; GTP cyclohydrolase IB: folE2.
4. 2,5-Diamino-6-(5'-triphosphoryl-3',4'-trihydroxy-2'-oxopentyl)-amino-4-oxopyrimidine => 7,8-Dihydroneopterin 3'-triphosphate. 7,8-Dihydroneopterin 3'-triphosphate + H2O <=> 2,5-Diamino-6-(5'-triphosphoryl-3',4'-trihydroxy-2'-oxopentyl)-amino-4-oxopyrimidine (R04639, EC 3.5.4.16). Catalysed by GTP cyclohydrolase IA: folE; GTP cyclohydrolase IB: folE2.
5. 7,8-Dihydroneopterin 3'-triphosphate => Dihydroneopterin phosphate. 7,8-Dihydroneopterin 3'-triphosphate + H2O <=> Dihydroneopterin phosphate + Diphosphate (R04638, EC 3.6.1.67). Catalysed by dihydroneopterin triphosphate diphosphatase: nudB (NCTC11466_01749).
6. Dihydroneopterin phosphate => 7,8-Dihydroneopterin. Reaction R04621. No gene is listed for this step.
* Alternative to steps 5-6: 7,8-Dihydroneopterin 3'-triphosphate => 7,8-Dihydroneopterin. 7,8-Dihydroneopterin 3'-triphosphate + 3 H2O <=> 7,8-Dihydroneopterin + 3 Orthophosphate (R04620, EC 3.1.3.1). Catalysed by alkaline phosphatase: phoA (NCTC11466_03573).
7. 7,8-Dihydroneopterin => 6-(Hydroxymethyl)-7,8-dihydropterin. 7,8-Dihydroneopterin <=> Glycolaldehyde + 6-(Hydroxymethyl)-7,8-dihydropterin (R03504, EC 4.1.2.25). Catalysed by 7,8-dihydroneopterin aldolase/epimerase/oxygenase: folB (NCTC11466_03969).
8. 6-(Hydroxymethyl)-7,8-dihydropterin => 6-Hydroxymethyl-7,8-dihydropterin diphosphate. ATP + 6-(Hydroxymethyl)-7,8-dihydropterin <=> AMP + 6-Hydroxymethyl-7,8-dihydropterin diphosphate (R03503, EC 2.7.6.3). Catalysed by 2-amino-4-hydroxy-6-hydroxymethyldihydropteridine diphosphokinase: folK (NCTC11466_03787).
9. From the product of step 7: 6-(Hydroxymethyl)-7,8-dihydropterin => Dihydropteroate. 6-(Hydroxymethyl)-7,8-dihydropterin + 4-Aminobenzoate <=> Dihydropteroate + H2O (R03066, EC 2.5.1.15). Catalysed by dihydropteroate synthase: folP (NCTC11466_00358).
10. From the product of step 8: 6-Hydroxymethyl-7,8-dihydropterin diphosphate => Dihydropteroate. 6-Hydroxymethyl-7,8-dihydropterin diphosphate + 4-Aminobenzoate <=> Diphosphate + Dihydropteroate (R03067, EC 2.5.1.15). Catalysed by dihydropteroate synthase: folP.
11. Dihydropteroate => Dihydrofolate. ATP + Dihydropteroate + L-Glutamate <=> ADP + Orthophosphate + Dihydrofolate (R02237, EC 6.3.2.12, 6.3.2.17). Catalysed by dihydrofolate synthase / folylpolyglutamate synthase: folC (NCTC11466_01270).
12. Dihydrofolate <=> Tetrahydrofolate. Tetrahydrofolate + NAD+ <=> Dihydrofolate + NADH + H+ (R00936, EC 1.5.1.3). Catalysed by dihydrofolate reductase: folA (NCTC11466_03871). Alternatively: Tetrahydrofolate + NADP+ <=> Dihydrofolate + NADPH + H+ (R00939, EC 1.5.1.3). Catalysed by dihydrofolate reductase: folA.

[Reaction sequence 7 (genes listed for only part of it)]
1. Sulfur-carrier protein => Adenylyl-[sulfur-carrier protein]. Sulfur-carrier protein + ATP <=> Adenylyl-[sulfur-carrier protein] + Diphosphate (R07459, EC 2.7.7.73). Catalysed by sulfur carrier protein ThiS adenylyltransferase: thiF_2 (NCTC11466_04347).
2. Adenylyl-[sulfur-carrier protein] => Thiocarboxy-[sulfur-carrier protein]. [Enzyme]-S-sulfanylcysteine + Adenylyl-[sulfur-carrier protein] + Reduced acceptor <=> AMP + Thiocarboxy-[sulfur-carrier protein] + [Enzyme]-cysteine + Acceptor (R07461, EC 2.8.1.4). Catalysed by tRNA uracil 4-sulfurtransferase: thiI (NCTC11466_03452).
3. New starting compound: L-Tyrosine => Iminoglycine. L-Tyrosine + S-Adenosyl-L-methionine + Reduced acceptor <=> Iminoglycine + 4-Cresol + 5'-Deoxyadenosine + L-Methionine + Acceptor (R10246, EC 4.1.99.19). Catalysed by 2-iminoacetate synthase: thiH (NCTC11466_04350).
4. 1-Deoxy-D-xylulose 5-phosphate + Iminoglycine + Thiocarboxy-[sulfur-carrier protein] => 2-[(2R,5Z)-2-Carboxy-4-methylthiazol-5(2H)-ylidene]ethyl phosphate. 1-Deoxy-D-xylulose 5-phosphate + Iminoglycine + Thiocarboxy-[sulfur-carrier protein] <=> 2-[(2R,5Z)-2-Carboxy-4-methylthiazol-5(2H)-ylidene]ethyl phosphate + Sulfur-carrier protein + 2 H2O (R10247, EC 2.8.1.10). Catalysed by thiazole synthase: thiG (NCTC11466_04349).
5. 2-[(2R,5Z)-2-Carboxy-4-methylthiazol-5(2H)-ylidene]ethyl phosphate => 2-(2-Carboxy-4-methylthiazol-5-yl)ethyl phosphate. Reaction R09977. No gene is listed for this step.
6. New starting compound: Aminoimidazole ribotide => 4-Amino-2-methyl-5-(phosphooxymethyl)pyrimidine. Aminoimidazole ribotide + S-Adenosyl-L-methionine <=> 4-Amino-2-methyl-5-(phosphooxymethyl)pyrimidine + 5'-Deoxyadenosine + L-Methionine + Formate + CO (R03472, EC 4.1.99.17). Catalysed by phosphomethylpyrimidine synthase: thiC (NCTC11466_04345).
7. 4-Amino-2-methyl-5-(phosphooxymethyl)pyrimidine => 4-Amino-5-hydroxymethyl-2-methylpyrimidine diphosphate. ATP + 4-Amino-2-methyl-5-(phosphooxymethyl)pyrimidine <=> ADP + 4-Amino-5-hydroxymethyl-2-methylpyrimidine diphosphate (R04509, EC 2.7.4.7). Catalysed by hydroxymethylpyrimidine/phosphomethylpyrimidine kinase: thiD (NCTC11466_01462).
8. 4-Amino-5-hydroxymethyl-2-methylpyrimidine diphosphate + 2-(2-Carboxy-4-methylthiazol-5-yl)ethyl phosphate => Thiamin monophosphate. 4-Amino-5-hydroxymethyl-2-methylpyrimidine diphosphate + 2-(2-Carboxy-4-methylthiazol-5-yl)ethyl phosphate <=> Thiamin monophosphate + Diphosphate + CO2 (R10712, EC 2.5.1.3). Catalysed by thiamine-phosphate pyrophosphorylase: thiE (NCTC11466_04346).
9. Thiamin monophosphate => Thiamin diphosphate. ATP + Thiamin monophosphate <=> ADP + Thiamin diphosphate (R00617, EC 2.7.4.16). Catalysed by thiamine-monophosphate kinase: thiL (NCTC11466_03457).

[Reaction sequence 8]
1. L-Glutamyl-tRNA(Glu) => (S)-4-Amino-5-oxopentanoate. Reaction R04109 (hemA), as in step 2 of reaction sequence 1.
2. (S)-4-Amino-5-oxopentanoate => 5-Aminolevulinate. Reaction R02272 (hemL), as in step 3 of reaction sequence 1.
3. 5-Aminolevulinate => Porphobilinogen. Reaction R00036 (hemB), as in step 4 of reaction sequence 1.
4. Porphobilinogen => Hydroxymethylbilane. Reaction R00084 (hemC), as in step 5 of reaction sequence 1.
5. Hydroxymethylbilane => Uroporphyrinogen III. Reaction R03165 (NCTC11466_04422), as in step 6 of reaction sequence 1.
6. Uroporphyrinogen III => Precorrin 2. 2 S-Adenosyl-L-methionine + Uroporphyrinogen III <=> 2 S-Adenosyl-L-homocysteine + Precorrin 2 (R03194, EC 2.1.1.107). Catalysed by uroporphyrin-III C-methyltransferase / precorrin-2 dehydrogenase / sirohydrochlorin ferrochelatase: cysG_1 (NCTC11466_00189); uroporphyrin-III C-methyltransferase: cysG_2 (NCTC11466_02295); uroporphyrin-III C-methyltransferase: hemX (NCTC11466_04423).
7. Precorrin 2 => Sirohydrochlorin. Precorrin 2 + NAD+ <=> Sirohydrochlorin + NADH + H+ (R03947, EC 1.3.1.76). Catalysed by uroporphyrin-III C-methyltransferase / precorrin-2 dehydrogenase / sirohydrochlorin ferrochelatase: cysG_1.
8. Sirohydrochlorin => Siroheme. Siroheme + 2 H+ <=> Fe2+ + Sirohydrochlorin (R02864, EC 4.99.1.4). Catalysed by uroporphyrin-III C-methyltransferase / precorrin-2 dehydrogenase / sirohydrochlorin ferrochelatase: cysG_1.

[Reaction sequence 9]
1. Chorismate <=> 4-Hydroxybenzoate. Reaction R01302 (ubiC), as in step 1 of reaction sequence 5.
2. 4-Hydroxybenzoate + all-trans-Polyprenyl diphosphate => 4-Hydroxy-3-polyprenylbenzoate. Reaction R05000 (ubiA), as in step 2 of reaction sequence 5.
3. 4-Hydroxy-3-polyprenylbenzoate => 2-Polyprenylphenol. Reaction R04985 (ubiD, pad1), as in step 3 of reaction sequence 5.
4. 2-Polyprenylphenol => 2-Polyprenyl-6-hydroxyphenol. 2-Polyprenylphenol + Prephenate + Acceptor <=> 2-Polyprenyl-6-hydroxyphenol + Phenylpyruvate + CO2 + Reduced acceptor (R13439, EC 1.97.1.15). Catalysed by 2-(all-trans-polyprenyl)phenol 6-hydroxylase (prephenate) UbiU: yhbU_1 (NCTC11466_00376); 2-(all-trans-polyprenyl)phenol 6-hydroxylase (prephenate) UbiV: NCTC11466_00375.
5. 2-Polyprenyl-6-hydroxyphenol => 2-Polyprenyl-6-methoxyphenol. Reaction R08769 (ubiG), as in step 5 of reaction sequence 5.
6. 2-Polyprenyl-6-methoxyphenol => 2-Methoxy-6-all-trans-polyprenyl-1,4-benzoquinol. 2-Polyprenyl-6-methoxyphenol + Prephenate + Acceptor <=> 2-Methoxy-6-all-trans-polyprenyl-1,4-benzoquinol + Phenylpyruvate + CO2 + Reduced acceptor (R13440, EC 1.97.1.15). Catalysed by 2-(all-trans-polyprenyl)phenol 6-hydroxylase (prephenate) UbiU: yhbU_1; 2-(all-trans-polyprenyl)phenol 6-hydroxylase (prephenate) UbiV: NCTC11466_00375.
7. 2-Methoxy-6-all-trans-polyprenyl-1,4-benzoquinol => 5-Methoxy-2-methyl-3-(all-trans-polyprenyl)benzene-1,4-diol. Reaction R09737 (ubiE), as in step 7 of reaction sequence 5.

The pathway described above: Biosynthesis of cofactors - Cedecea lapagei
KEGG pathway clap01240
Class: Pathway map
